A KEGG organism pathway
Organism: Klebsiella sp. LTGPAF-6F (Prokaryotes > Bacteria > Enterobacteria > Klebsiella) (part 9 of 11)
The steps and any description are KEGG's general ones. This genome's genes are matched to them by orthology.

## Further reactions
  4-Hydroxybenzoate <=> 4-Hydroxybenzaldehyde. 4-Hydroxybenzaldehyde + NAD+ + H2O <=> 4-Hydroxybenzoate + NADH + H+ (R01293, EC 1.2.1.28). Catalysed by benzaldehyde dehydrogenase (NAD): BJF97_13985.
  4-Hydroxybenzoate <=> 3,4-Dihydroxybenzoate. 4-Hydroxybenzoate + Oxygen + NADPH + H+ <=> 3,4-Dihydroxybenzoate + NADP+ + H2O (R01298, EC 1.14.13.2). Catalysed by p-hydroxybenzoate 3-monooxygenase: BJF97_04480.
  2-Polyprenyl-6-methoxyphenol <=> 2-Polyprenyl-6-methoxy-1,4-benzoquinone. 2-Polyprenyl-6-methoxyphenol + Oxygen <=> 2-Polyprenyl-6-methoxy-1,4-benzoquinone + H2O (R08773, EC 1.14.13.-). Catalysed by 2-octaprenyl-6-methoxyphenol hydroxylase: BJF97_24685.
  2-Polyprenyl-6-methoxy-1,4-benzoquinone <=> 2-Polyprenyl-3-methyl-6-methoxy-1,4-benzoquinone. 2-Polyprenyl-6-methoxy-1,4-benzoquinone + S-Adenosyl-L-methionine <=> 2-Polyprenyl-3-methyl-6-methoxy-1,4-benzoquinone + S-Adenosyl-L-homocysteine (R08774). Catalysed by demethylmenaquinone methyltransferase / 2-methoxy-6-polyprenyl-1,4-benzoquinol methylase: BJF97_01095.
  2-Polyprenyl-3-methyl-6-methoxy-1,4-benzoquinone <=> 2-Polyprenyl-3-methyl-5-hydroxy-6-methoxy-1,4-benzoquinone. 2-Polyprenyl-3-methyl-6-methoxy-1,4-benzoquinone + Reduced acceptor + Oxygen <=> 2-Polyprenyl-3-methyl-5-hydroxy-6-methoxy-1,4-benzoquinone + Acceptor + H2O (R08775, EC 1.14.13.-). Catalysed by 3-demethoxyubiquinol 3-hydroxylase: ubiF.
  Links Ubiquinol and Ubiquinone. 2 Ubiquinol + Oxygen + 4 H+ <=> 2 Ubiquinone + 2 H2O + 4 H+ (R11325, EC 7.1.1.7). Catalysed by cytochrome bd ubiquinol oxidase subunit I: BJF97_09040, BJF97_13920, BJF97_16350, BJF97_30575; cytochrome bd ubiquinol oxidase subunit II: BJF97_09045, BJF97_13915, BJF97_16355, BJF97_30570.
  Links Ubiquinol and Ubiquinone. 2 Ubiquinol + Oxygen + 8 H+ <=> 2 Ubiquinone + 2 H2O + 8 H+ (R11335, EC 7.1.1.3). Catalysed by cytochrome o ubiquinol oxidase subunit II: BJF97_07025, BJF97_18845; cytochrome o ubiquinol oxidase subunit I: BJF97_07020, BJF97_18840.
  L-Homocysteine <=> L-Methionine. S-Methyl-L-methionine + L-Homocysteine <=> 2 L-Methionine (R11063, EC 2.1.1.10). Catalysed by homocysteine S-methyltransferase: BJF97_06555.
  meso-2,6-Diaminoheptanedioate <=> UDP-N-acetylmuramoyl-L-alanyl-gamma-D-glutamyl-meso-2,6-diaminopimelate. ATP + UDP-N-acetylmuramoyl-L-alanyl-D-glutamate + meso-2,6-Diaminoheptanedioate <=> ADP + Orthophosphate + UDP-N-acetylmuramoyl-L-alanyl-gamma-D-glutamyl-meso-2,6-diaminopimelate (R02788, EC 6.3.2.13). Catalysed by UDP-N-acetylmuramoyl-L-alanyl-D-glutamate--2,6-diaminopimelate ligase: BJF97_05175.
  UDP-N-acetylmuramoyl-L-alanyl-gamma-D-glutamyl-meso-2,6-diaminopimelate <=> UDP-N-acetylmuramoyl-L-alanyl-D-glutamyl-6-carboxy-L-lysyl-D-alanyl-D-alanine. ATP + UDP-N-acetylmuramoyl-L-alanyl-gamma-D-glutamyl-meso-2,6-diaminopimelate + D-Alanyl-D-alanine <=> ADP + Orthophosphate + UDP-N-acetylmuramoyl-L-alanyl-D-glutamyl-6-carboxy-L-lysyl-D-alanyl-D-alanine (R04617, EC 6.3.2.10). Catalysed by UDP-N-acetylmuramoyl-tripeptide--D-alanyl-D-alanine ligase: BJF97_05180.
  UDP-N-acetylmuramoyl-L-alanyl-D-glutamyl-6-carboxy-L-lysyl-D-alanyl-D-alanine <=> Undecaprenyl-diphospho-N-acetylmuramoyl-L-alanyl-D-glutamyl-meso-2,6-diaminopimeloyl-D-alanyl-D-alanine. UDP-N-acetylmuramoyl-L-alanyl-D-glutamyl-6-carboxy-L-lysyl-D-alanyl-D-alanine + di-trans,poly-cis-Undecaprenyl phosphate <=> UMP + Undecaprenyl-diphospho-N-acetylmuramoyl-L-alanyl-D-glutamyl-meso-2,6-diaminopimeloyl-D-alanyl-D-alanine (R05630, EC 2.7.8.13). Catalysed by phospho-N-acetylmuramoyl-pentapeptide-transferase: BJF97_05185.
  Undecaprenyl-diphospho-N-acetylmuramoyl-L-alanyl-D-glutamyl-meso-2,6-diaminopimeloyl-D-alanyl-D-alanine <=> Undecaprenyl-diphospho-N-acetylmuramoyl-(N-acetylglucosamine)-L-alanyl-D-glutamyl-meso-2,6-diaminopimeloyl-D-alanyl-D-alanine. Undecaprenyl-diphospho-N-acetylmuramoyl-L-alanyl-D-glutamyl-meso-2,6-diaminopimeloyl-D-alanyl-D-alanine + UDP-N-acetyl-alpha-D-glucosamine <=> Undecaprenyl-diphospho-N-acetylmuramoyl-(N-acetylglucosamine)-L-alanyl-D-glutamyl-meso-2,6-diaminopimeloyl-D-alanyl-D-alanine + UDP (R05032, EC 2.4.1.227). Catalysed by UDP-N-acetylglucosamine--N-acetylmuramyl-(pentapeptide) pyrophosphoryl-undecaprenol N-acetylglucosamine transferase: BJF97_05200.
  UDP-glucose <=> D-Glucose 1-phosphate. UDP-glucose + H2O <=> UMP + D-Glucose 1-phosphate (R00287, EC 3.6.1.9). Catalysed by nucleoside triphosphate diphosphatase: BJF97_23410.
  Sucrose <=> D-Glucose + D-Fructose. Sucrose + H2O <=> D-Fructose + D-Glucose (R00801, EC 3.2.1.20, 3.2.1.26). Catalysed by alpha-glucosidase: BJF97_06780, BJF97_09605, BJF97_31870; beta-fructofuranosidase: BJF97_00415, BJF97_07750, BJF97_07980, BJF97_24035.
  alpha,alpha-Trehalose <=> D-Glucose. alpha,alpha-Trehalose + H2O <=> 2 D-Glucose (R00010, EC 3.2.1.28). Catalysed by alpha,alpha-trehalase: BJF97_17645, BJF97_27475.
  UDP-glucose <=> alpha,alpha'-Trehalose 6-phosphate. UDP-glucose + alpha-D-Glucose 6-phosphate <=> UDP + alpha,alpha'-Trehalose 6-phosphate (R02737, EC 2.4.1.15). Catalysed by trehalose 6-phosphate synthase: BJF97_18185.
  alpha,alpha'-Trehalose 6-phosphate <=> D-Glucose. H2O + alpha,alpha'-Trehalose 6-phosphate <=> D-Glucose + D-Glucose 6-phosphate (R00837, EC 3.2.1.122, 3.2.1.93). Catalysed by trehalose-6-phosphate hydrolase: BJF97_03650; maltose-6'-phosphate glucosidase: BJF97_28645.
  alpha,alpha'-Trehalose 6-phosphate <=> alpha,alpha-Trehalose. alpha,alpha'-Trehalose 6-phosphate + H2O <=> alpha,alpha-Trehalose + Orthophosphate (R02778, EC 3.1.3.12). Catalysed by trehalose 6-phosphate phosphatase: BJF97_18190.
  UDP-glucose <=> Cellulose. UDP-glucose + Cellulose <=> UDP + Cellulose (R02889, EC 2.4.1.12). Catalysed by cellulose synthase (UDP-forming): bcsA (BJF97_27560), BJF97_27620.
  Cellobiose <=> D-Glucose. Cellobiose + H2O <=> 2 D-Glucose (R00306, EC 3.2.1.21). Catalysed by beta-glucosidase: BJF97_12705, BJF97_17630, BJF97_19795.
  Cellodextrin <=> Cellobiose. Cellodextrin + (n-2) H2O <=> (n-2) D-Glucose + Cellobiose (R02887, EC 3.2.1.21). Catalysed by beta-glucosidase: BJF97_12705, BJF97_17630, BJF97_19795.
  beta-D-Glucoside <=> D-Glucose. beta-D-Glucoside + H2O <=> D-Glucose + ROH (R03527, EC 3.2.1.21). Catalysed by beta-glucosidase: BJF97_12705, BJF97_17630, BJF97_19795.
  D-Glucarate <=> 5-Dehydro-4-deoxy-D-glucarate. D-Glucarate <=> 5-Dehydro-4-deoxy-D-glucarate + H2O (R02752, EC 4.2.1.40). Catalysed by glucarate dehydratase: BJF97_23435.
  5-Dehydro-4-deoxy-D-glucarate <=> 2-Hydroxy-3-oxopropanoate. 5-Dehydro-4-deoxy-D-glucarate <=> Pyruvate + 2-Hydroxy-3-oxopropanoate (R02754, EC 4.1.2.20). Catalysed by 2-dehydro-3-deoxyglucarate aldolase: BJF97_25645.
  D-Glucarate <=> 2-Dehydro-3-deoxy-D-glucarate. D-Glucarate <=> 2-Dehydro-3-deoxy-D-glucarate + H2O (R08056, EC 4.2.1.40). Catalysed by glucarate dehydratase: BJF97_23435.
  L-Gulonate <=> D-Fructuronate. L-Gulonate + NAD+ <=> D-Fructuronate + NADH + H+ (R10848, EC 1.1.1.380). Catalysed by L-gulonate 5-dehydrogenase: BJF97_15695.
  3-Dehydro-L-gulonate <=> (4R,5S)-4,5,6-Trihydroxy-2,3-dioxohexanoate. 3-Dehydro-L-gulonate + NAD+ <=> (4R,5S)-4,5,6-Trihydroxy-2,3-dioxohexanoate + NADH + H+ (R02637, EC 1.1.1.130). Catalysed by 3-dehydro-L-gulonate 2-dehydrogenase: BJF97_27840.
  3-Dehydro-L-gulonate <=> (4R,5S)-4,5,6-Trihydroxy-2,3-dioxohexanoate. 3-Dehydro-L-gulonate + NADP+ <=> (4R,5S)-4,5,6-Trihydroxy-2,3-dioxohexanoate + NADPH + H+ (R02639, EC 1.1.1.130). Catalysed by 3-dehydro-L-gulonate 2-dehydrogenase: BJF97_27840.
  3-Dehydro-L-gulonate <=> 3-Dehydro-L-gulonate 6-phosphate. 3-Dehydro-L-gulonate + ATP <=> 3-Dehydro-L-gulonate 6-phosphate + ADP (R07127, EC 2.7.1.53). Catalysed by L-xylulokinase: BJF97_08820, BJF97_15190, BJF97_27860.
  L-Xylulose <=> L-Xylulose 5-phosphate. ATP + L-Xylulose <=> ADP + L-Xylulose 5-phosphate (R01901, EC 2.7.1.53). Catalysed by L-xylulokinase: BJF97_08820, BJF97_15190, BJF97_27860.
  L-Xylulose <=> L-Xylulose 1-phosphate. ATP + L-Xylulose <=> ADP + L-Xylulose 1-phosphate (R01902, EC 2.7.1.5). Catalysed by rhamnulokinase: BJF97_00480.
  L-Xylulose 1-phosphate <=> Glycolaldehyde. L-Xylulose 1-phosphate <=> Glycerone phosphate + Glycolaldehyde (R01785, EC 4.1.2.19). Catalysed by rhamnulose-1-phosphate aldolase: BJF97_00470.
  L-Arabinose <=> L-Ribulose (R01761, EC 5.3.1.4). Catalysed by L-arabinose isomerase: BJF97_05040.
  O-Succinyl-L-homoserine <=> 2-Oxobutanoate. O-Succinyl-L-homoserine + H2O <=> 2-Oxobutanoate + Succinate + Ammonia (R00999, EC 2.5.1.48). Catalysed by cystathionine gamma-synthase: BJF97_00580.
  O-Succinyl-L-homoserine <=> L-Homocysteine. O-Succinyl-L-homoserine + Hydrogen sulfide <=> L-Homocysteine + Succinate (R01288, EC 2.5.1.48). Catalysed by cystathionine gamma-synthase: BJF97_00580.
  Indolepyruvate <=> Indole-3-acetaldehyde. Indolepyruvate <=> Indole-3-acetaldehyde + CO2 (R01974, EC 4.1.1.74). Catalysed by indolepyruvate decarboxylase: BJF97_20915.
  (Indol-3-yl)acetamide <=> Indole-3-acetate. (Indol-3-yl)acetamide + H2O <=> Indole-3-acetate + Ammonia (R03096, EC 3.5.1.4). Catalysed by amidase: BJF97_04110, BJF97_08050, BJF97_14720.
  (Indol-3-yl)acetamide <=> 3-Indoleacetonitrile. (Indol-3-yl)acetamide <=> 3-Indoleacetonitrile + H2O (R04020, EC 4.2.1.84). Catalysed by nitrile hydratase subunit alpha: BJF97_14715; nitrile hydratase subunit beta: BJF97_14710.
  Phenylacetyl-CoA <=> Phenylacetic acid. Phenylacetyl-CoA + H2O <=> Phenylacetic acid + CoA (R09840, EC 3.1.2.-). Catalysed by acyl-CoA thioesterase: BJF97_13675.
  3-Oxoadipyl-CoA <=> 3-Oxoadipate. Succinyl-CoA + 3-Oxoadipate <=> Succinate + 3-Oxoadipyl-CoA (R02990, EC 2.8.3.6). Catalysed by 3-oxoadipate CoA-transferase, alpha subunit: BJF97_15930; 3-oxoadipate CoA-transferase, beta subunit: BJF97_15925.
  3,4-Dihydroxyphenylacetaldehyde <=> 3,4-Dihydroxyphenylacetate. 3,4-Dihydroxyphenylacetaldehyde + NAD+ + H2O <=> 3,4-Dihydroxyphenylacetate + NADH + H+ (R03300, EC 1.2.1.39). Catalysed by phenylacetaldehyde dehydrogenase: BJF97_13425.
  3-Hydroxyanthranilate <=> Cinnavalininate. 2 3-Hydroxyanthranilate + 4 Oxygen <=> Cinnavalininate + 2 Superoxide + 2 Hydrogen peroxide + 2 H+ (R02670, EC 1.11.1.21, 1.11.1.6). Catalysed by catalase: BJF97_12570, BJF97_20390; catalase-peroxidase: BJF97_14440.
  Nicotinate D-ribonucleotide <=> Nicotinate. Nicotinate D-ribonucleotide + Diphosphate + ADP + Orthophosphate <=> Nicotinate + 5-Phospho-alpha-D-ribose 1-diphosphate + ATP + H2O + H+ (R01724, EC 6.3.4.21). Catalysed by nicotinate phosphoribosyltransferase: BJF97_10450.
  Nicotinate <=> Nicotinamide. Nicotinamide + H2O <=> Nicotinate + Ammonia (R01268, EC 3.5.1.19). Catalysed by nicotinamidase/pyrazinamidase: BJF97_12395.
  Nicotinate D-ribonucleotide <=> Deamino-NAD+. Deamino-NAD+ + H2O <=> AMP + Nicotinate D-ribonucleotide (R03004, EC 3.6.1.22, 3.6.1.9). Catalysed by NAD+ diphosphatase: nudC (BJF97_01340); nucleoside triphosphate diphosphatase: BJF97_23410.
  Nicotinate D-ribonucleotide <=> Nicotinate D-ribonucleoside. Nicotinate D-ribonucleotide + H2O <=> Nicotinate D-ribonucleoside + Orthophosphate (R03346, EC 3.1.3.5). Catalysed by 5'-nucleotidase: BJF97_08700; 5'/3'-nucleotidase: BJF97_03925, BJF97_23285; 5'-nucleotidase / UDP-sugar diphosphatase: ushA.
  Nicotinate D-ribonucleoside <=> Nicotinate. Nicotinate D-ribonucleoside + Orthophosphate <=> Nicotinate + alpha-D-Ribose 1-phosphate + H+ (R02295, EC 2.4.2.1). Catalysed by purine-nucleoside phosphorylase: BJF97_21000; purine-nucleoside phosphorylase: BJF97_04605.
  NAD+ <=> NADP+. ATP + NAD+ <=> ADP + NADP+ (R00104, EC 2.7.1.23). Catalysed by NAD+ kinase: BJF97_21940.
  NAD+ <=> NADP+. NADPH + NAD+ <=> NADP+ + NADH (R00112, EC 1.6.1.1). Catalysed by NAD(P) transhydrogenase: BJF97_00665.
  NAD+ <=> Nicotinamide. NAD+ + Histone N6-acetyl-L-lysine + H2O <=> Nicotinamide + Histone-L-lysine + O-Acetyl-ADP-ribose + H+ (R10633, EC 2.3.1.286). Catalysed by NAD-dependent protein deacetylase/lipoamidase: BJF97_11720.
  NAD+ <=> Nicotinamide. NAD+ + Protein N6-acetyl-L-lysine + H2O <=> Nicotinamide + Protein lysine + O-Acetyl-ADP-ribose + H+ (R10634, EC 2.3.1.286). Catalysed by NAD-dependent protein deacetylase/lipoamidase: BJF97_11720.
  NAD+ <=> NADP+. NADPH + NAD+ + H+ <=> NADP+ + NADH + H+ (R13176, EC 7.1.1.1). Catalysed by proton-translocating NAD(P)+ transhydrogenase subunit alpha: BJF97_15990; proton-translocating NAD(P)+ transhydrogenase subunit beta: BJF97_15985.
  dGDP <=> dGTP. dGTP + Pyruvate <=> dGDP + Phosphoenolpyruvate (R01858, EC 2.7.1.40). Catalysed by pyruvate kinase: BJF97_16905, BJF97_18050.
  dGDP <=> dGMP. ATP + dGMP <=> ADP + dGDP (R02090, EC 2.7.4.8). Catalysed by guanylate kinase: BJF97_28160.
  dCDP <=> dCMP. ATP + dCMP <=> ADP + dCDP (R01665, EC 2.7.4.25). Catalysed by CMP/dCMP kinase: BJF97_10335.
  L-Galactonate <=> D-Tagaturonate. L-Galactonate + NAD+ <=> D-Tagaturonate + NADH + H+ (R12146, EC 1.1.1.414). Catalysed by L-galactonate 5-dehydrogenase: BJF97_04400.
  L-Alanine <=> D-Alanine (R00401, EC 5.1.1.1). Catalysed by alanine racemase: BJF97_01695, BJF97_17665.
  Formate <=> CO2. Formate + NAD+ <=> H+ + CO2 + NADH (R00519, EC 1.17.1.9). Catalysed by formate dehydrogenase major subunit: BJF97_00175, BJF97_00180; formate dehydrogenase iron-sulfur subunit: BJF97_00170; formate dehydrogenase subunit gamma: BJF97_00165.
  4-Guanidinobutanamide <=> 4-Guanidinobutanoate. 4-Guanidinobutanamide + H2O <=> 4-Guanidinobutanoate + Ammonia (R03180, EC 3.5.1.4). Catalysed by amidase: BJF97_04110, BJF97_08050, BJF97_14720.
  4-Guanidinobutanoate <=> 4-Aminobutanoate. 4-Guanidinobutanoate + H2O <=> 4-Aminobutanoate + Urea (R01990, EC 3.5.3.7). Catalysed by guanidinobutyrase: BJF97_22405.
  L-Arginine <=> D-Arginine (R00567, EC 5.1.1.10). Catalysed by amino-acid racemase: BJF97_23995.
  Indole <=> L-Tryptophan. L-Tryptophan + H2O <=> Indole + Pyruvate + Ammonia (R00673, EC 4.1.99.1). Catalysed by tryptophanase: BJF97_03990.
  Indole <=> L-Tryptophan. L-Serine + Indole <=> L-Tryptophan + H2O (R00674, EC 4.2.1.20). Catalysed by tryptophan synthase alpha chain: BJF97_12660; tryptophan synthase beta chain: BJF97_12665.
  3-Dehydroshikimate <=> Shikimate. Shikimate + PQQ <=> 3-Dehydroshikimate + PQQH2 (R02415, EC 1.1.5.8). Catalysed by quinate dehydrogenase (quinone): BJF97_13810, BJF97_16460.
  Pyridoxal phosphate <=> Pyridoxamine phosphate. Pyridoxamine phosphate + H2O + Oxygen <=> Pyridoxal phosphate + Ammonia + Hydrogen peroxide (R00277, EC 1.4.3.5). Catalysed by pyridoxamine 5'-phosphate oxidase: BJF97_16185.
  Pyridoxamine phosphate <=> Pyridoxamine. ATP + Pyridoxamine <=> ADP + Pyridoxamine phosphate (R02493, EC 2.7.1.35). Catalysed by pyridoxine kinase: BJF97_16175, pdxK.
  D-Glucono-1,5-lactone <=> D-Glucose. D-Glucose + Ubiquinone <=> D-Glucono-1,5-lactone + Ubiquinol (R06620, EC 1.1.5.2). Catalysed by quinoprotein glucose dehydrogenase: BJF97_05410.
  D-Gluconic acid <=> 6-Phospho-D-gluconate. ATP + D-Gluconic acid <=> ADP + 6-Phospho-D-gluconate (R01737, EC 2.7.1.12). Catalysed by gluconokinase: BJF97_26935.
  2-Dehydro-3-deoxy-D-gluconate <=> (4S)-4,6-Dihydroxy-2,5-dioxohexanoate. 2-Dehydro-3-deoxy-D-gluconate + NAD+ <=> (4S)-4,6-Dihydroxy-2,5-dioxohexanoate + NADH + H+ (R01542, EC 1.1.1.127). Catalysed by 2-dehydro-3-deoxy-D-gluconate 5-dehydrogenase: BJF97_12590, BJF97_24055.
  O-Phospho-L-serine <=> L-Cysteine. O-Phospho-L-serine + Hydrogen sulfide <=> L-Cysteine + Orthophosphate (R07274, EC 2.5.1.47). Catalysed by cysteine synthase: BJF97_21035.
  Thiamine <=> 5-(2-Hydroxyethyl)-4-methylthiazole + 4-Amino-5-hydroxymethyl-2-methylpyrimidine. Thiamine + H2O <=> 4-Amino-5-hydroxymethyl-2-methylpyrimidine + 5-(2-Hydroxyethyl)-4-methylthiazole + H+ (R02133, EC 3.5.99.2). Catalysed by thiaminase (transcriptional activator TenA): BJF97_14555, BJF97_14915.
  Thiamine <=> Thiamin monophosphate. ATP + Thiamine <=> ADP + Thiamin monophosphate (R02134, EC 2.7.1.89). Catalysed by thiamine kinase: BJF97_11650.
  4-Amino-5-aminomethyl-2-methylpyrimidine <=> 4-Amino-5-hydroxymethyl-2-methylpyrimidine. 4-Amino-5-aminomethyl-2-methylpyrimidine + H2O <=> 4-Amino-5-hydroxymethyl-2-methylpyrimidine + Ammonia (R09993, EC 3.5.99.2). Catalysed by thiaminase (transcriptional activator TenA): BJF97_14555, BJF97_14915.
  Thymine <=> Thymidine. Thymidine + Orthophosphate <=> Thymine + 2-Deoxy-D-ribose 1-phosphate (R01570, EC 2.4.2.2, 2.4.2.4). Catalysed by thymidine phosphorylase: BJF97_04595; purine/pyrimidine-nucleoside phosphorylase: BJF97_06730.
  Thymidine <=> dTMP. ATP + Thymidine <=> ADP + dTMP (R01567, EC 2.7.1.21). Catalysed by thymidine kinase: BJF97_17190.
  dTTP <=> dTMP. dTTP + H2O <=> dTMP + Diphosphate (R11323, EC 3.6.1.9, 3.6.1.-). Catalysed by nucleoside triphosphate diphosphatase: BJF97_23410; nucleoside triphosphate pyrophosphatase: BJF97_26235.
  dTMP <=> Thymine. dTMP + H2O <=> Thymine + 2-Deoxy-D-ribose 1-phosphate (R12956, EC 3.2.2.10). Catalysed by pyrimidine/purine-5'-nucleotide nucleosidase: BJF97_23480.
  Thymidine <=> dTMP. dTMP + H2O <=> Thymidine + Orthophosphate (R01569, EC 3.1.3.5, 3.1.3.89, 3.1.3.-). Catalysed by 5'-nucleotidase: BJF97_08700; 5'/3'-nucleotidase: BJF97_03925, BJF97_23285; 5'-nucleotidase: BJF97_11900, BJF97_22285; 5'-deoxynucleotidase: BJF97_20585; pyrimidine 5'-nucleotidase: BJF97_04555; 5'-nucleotidase / UDP-sugar diphosphatase: ushA.
  7,8-Diaminononanoate <=> 8-Amino-7-(carboxyamino)nonanoate. 7,8-Diaminononanoate + CO2 <=> 8-Amino-7-(carboxyamino)nonanoate (R12933, EC 6.3.3.3). Catalysed by dethiobiotin synthetase: BJF97_09330, BJF97_15755.
  3-Hydroxypimeloyl-CoA <=> 3-Oxopimeloyl-CoA. 3-Hydroxypimeloyl-CoA + NAD+ <=> 3-Oxopimeloyl-CoA + NADH + H+ (R05305, EC 1.1.1.35). Catalysed by 3-hydroxyacyl-CoA dehydrogenase / enoyl-CoA hydratase / 3-hydroxybutyryl-CoA epimerase: BJF97_20830; 3-hydroxyacyl-CoA dehydrogenase / enoyl-CoA hydratase / 3-hydroxybutyryl-CoA epimerase / enoyl-CoA isomerase: BJF97_01155.
  3-Oxopimeloyl-CoA <=> Glutaryl-CoA. 3-Oxopimeloyl-CoA + CoA <=> Glutaryl-CoA + Acetyl-CoA (R05586, EC 2.3.1.16). Catalysed by acetyl-CoA acyltransferase: fadA, fadI.
  Biotin <=> Biotinyl-5'-AMP. ATP + Biotin <=> Diphosphate + Biotinyl-5'-AMP (R01074, EC 6.3.4.15). Catalysed by BirA family transcriptional regulator, biotin operon repressor / biotin---[acetyl-CoA-carboxylase] ligase: BJF97_01210.
  Biotinyl-5'-AMP <=> Holo-[carboxylase]. Biotinyl-5'-AMP + Apo-[carboxylase] <=> AMP + Holo-[carboxylase] (R05145, EC 6.3.4.15). Catalysed by BirA family transcriptional regulator, biotin operon repressor / biotin---[acetyl-CoA-carboxylase] ligase: BJF97_01210.
  (S)-Allantoin <=> (R)(-)-Allantoin (R03925, EC 5.1.99.3). Catalysed by allantoin racemase: BJF97_11045.
  Allantoate <=> (S)-Ureidoglycine. Allantoate + H2O <=> (S)-Ureidoglycine + Ammonia + CO2 (R02423, EC 3.5.3.9). Catalysed by allantoate deiminase: BJF97_11105.
  Urea <=> Urea-1-carboxylate. ATP + Urea + HCO3- <=> ADP + Orthophosphate + Urea-1-carboxylate (R00774, EC 6.3.4.6). Catalysed by urea/guanidine carboxylase: BJF97_14500.
  Urea-1-carboxylate <=> CO2. Urea-1-carboxylate + H2O <=> 2 CO2 + 2 Ammonia (R00005, EC 3.5.1.54). Catalysed by allophanate hydrolase: BJF97_14505.
  Urea <=> HCO3-. Urea + 2 H2O <=> HCO3- + 2 Ammonia (R13420, EC 3.5.1.5). Catalysed by urease subunit alpha: BJF97_25305; urease subunit beta: BJF97_25300; urease subunit gamma: BJF97_25295.
  HCO3- <=> CO2. HCO3- + H+ <=> CO2 + H2O (R10092, EC 4.2.1.1). Catalysed by carbonic anhydrase: BJF97_05420, BJF97_16410; carbonic anhydrase: BJF97_26305.
  (S)-Ureidoglycine <=> Glycine. (S)-Ureidoglycine + Glyoxylate <=> Glycine + Oxalureate (R10908, EC 2.6.1.112). Catalysed by (S)-ureidoglycine---glyoxylate transaminase: BJF97_11100.
  Starch <=> Dextrin. Starch <=> Dextrin + Maltose (R02112, EC 3.2.1.1). Catalysed by alpha-amylase: BJF97_18325, BJF97_27820; maltose alpha-D-glucosyltransferase / alpha-amylase: BJF97_16360.
  Maltodextrin <=> Maltose. Maltodextrin + H2O <=> Maltose (R11262, EC 3.2.1.1). Catalysed by alpha-amylase: BJF97_18325, BJF97_27820; maltose alpha-D-glucosyltransferase / alpha-amylase: BJF97_16360.
  Maltose <=> D-Glucose. Maltose + H2O <=> 2 D-Glucose (R00028, EC 3.2.1.20). Catalysed by alpha-glucosidase: BJF97_06780, BJF97_09605, BJF97_31870.
  Maltose <=> alpha,alpha-Trehalose (R01557, EC 5.4.99.16). Catalysed by maltose alpha-D-glucosyltransferase / alpha-amylase: BJF97_16360.
  Maltose <=> D-Glucose. Amylose + n D-Glucose <=> n Maltose (R05196, EC 2.4.1.25). Catalysed by 4-alpha-glucanotransferase: BJF97_26860.
  Tetrahydrobiopterin <=> 7,8-Dihydrobiopterin. Tetrahydrobiopterin + NADP+ <=> 7,8-Dihydrobiopterin + NADPH + H+ (R11765, EC 1.5.1.3). Catalysed by dihydrofolate reductase: folA.
  O-Acetyl-L-serine <=> S-Sulfo-L-cysteine. O-Acetyl-L-serine + Thiosulfate <=> S-Sulfo-L-cysteine + Acetate (R03132, EC 2.5.1.144). Catalysed by S-sulfo-L-cysteine synthase (O-acetyl-L-serine-dependent): BJF97_21085.
  Naringenin <=> Naringenin 7-O-beta-D-glucoside. Naringenin 7-O-beta-D-glucoside + H2O <=> Naringenin + beta-D-Glucose (R13081, EC 3.2.1.21). Catalysed by beta-glucosidase: BJF97_12705, BJF97_17630, BJF97_19795.
  N-Acetylneuraminate <=> N-Acetyl-D-mannosamine. N-Acetylneuraminate <=> N-Acetyl-D-mannosamine + Pyruvate (R01811, EC 4.1.3.3). Catalysed by N-acetylneuraminate lyase: BJF97_03885, BJF97_26075.
  Tyramine <=> 4-Hydroxyphenylacetaldehyde. Tyramine + H2O + Oxygen <=> 4-Hydroxyphenylacetaldehyde + Ammonia + Hydrogen peroxide (R02382, EC 1.4.3.21). Catalysed by primary-amine oxidase: tynA.
  L-2,4-Diaminobutanoate <=> 1,3-Diaminopropane. L-2,4-Diaminobutanoate <=> 1,3-Diaminopropane + CO2 (R07650, EC 4.1.1.86). Catalysed by L-2,4-diaminobutyrate decarboxylase: BJF97_14530.
  1,3-Diaminopropane <=> 3-Aminopropanal. 1,3-Diaminopropane + Oxygen + H2O <=> 3-Aminopropanal + Ammonia + Hydrogen peroxide (R03139, EC 1.4.3.21). Catalysed by primary-amine oxidase: tynA.
  (S)-4-Hydroxymandelonitrile <=> Dhurrin. Dhurrin + H2O <=> (S)-4-Hydroxymandelonitrile + beta-D-Glucose (R10035, EC 3.2.1.21). Catalysed by beta-glucosidase: BJF97_12705, BJF97_17630, BJF97_19795.
  Reduced FMN <=> FMN. Reduced FMN + NADP+ <=> FMN + NADPH + H+ (R05706, EC 1.5.1.38). Catalysed by FMN reductase: BJF97_10470.
  Reduced FMN <=> Prenylated FMNH2. Dimethylallyl phosphate + Reduced FMN <=> Prenylated FMNH2 + Orthophosphate (R11225, EC 2.5.1.129). Catalysed by flavin prenyltransferase: BJF97_20720, BJF97_23245, BJF97_24540.
  2-Hydroxyhepta-2,4-dienedioate <=> 2,4-Dihydroxyhept-2-enedioate. 2-Hydroxyhepta-2,4-dienedioate + H2O <=> 2,4-Dihydroxyhept-2-enedioate (R06897, EC 4.2.1.-). Catalysed by 2-oxo-hept-3-ene-1,7-dioate hydratase: BJF97_04310.
  2-Oxohept-3-enedioate <=> 2,4-Dihydroxyhept-2-enedioate. 2-Oxohept-3-enedioate + H2O <=> 2,4-Dihydroxyhept-2-enedioate (R04132, EC 4.2.1.-). Catalysed by 2-oxo-hept-3-ene-1,7-dioate hydratase: BJF97_04310.
  L-Ribulose 5-phosphate <=> L-Ribulose. ATP + L-Ribulose <=> ADP + L-Ribulose 5-phosphate (R02439, EC 2.7.1.16). Catalysed by L-ribulokinase: BJF97_05045.
  S-(Hydroxymethyl)glutathione <=> S-Formylglutathione. S-(Hydroxymethyl)glutathione + NAD+ <=> S-Formylglutathione + NADH + H+ (R06983, EC 1.1.1.284). Catalysed by S-(hydroxymethyl)glutathione dehydrogenase / alcohol dehydrogenase: BJF97_13800, BJF97_30515.
  S-Formylglutathione <=> Formate. S-Formylglutathione + H2O <=> Formate + Glutathione (R00527, EC 3.1.2.12). Catalysed by S-formylglutathione hydrolase: BJF97_19940, BJF97_30530.
  Molybdoenzyme molybdenum cofactor <=> Guanylyl molybdenum cofactor. Molybdoenzyme molybdenum cofactor + GTP <=> Guanylyl molybdenum cofactor + Diphosphate (R11581, EC 2.7.7.77). Catalysed by molybdenum cofactor guanylyltransferase: mobA (BJF97_00070).
  Molybdoenzyme molybdenum cofactor <=> Cytidylyl molybdenum cofactor. Molybdoenzyme molybdenum cofactor + CTP <=> Cytidylyl molybdenum cofactor + Diphosphate (R11582, EC 2.7.7.76). Catalysed by molybdenum cofactor cytidylyltransferase: BJF97_17505.
  Ureidoacrylate <=> Aminoacrylate. Ureidoacrylate + H2O <=> Aminoacrylate + Carbamate (R09980, EC 3.5.1.110). Catalysed by ureidoacrylate peracid hydrolase: BJF97_11275.
  Dopamine <=> 3,4-Dihydroxyphenylacetaldehyde. Dopamine + H2O + Oxygen <=> 3,4-Dihydroxyphenylacetaldehyde + Ammonia + Hydrogen peroxide (R04300, EC 1.4.3.21). Catalysed by primary-amine oxidase: tynA.
  Dopamine <=> 3-Methoxytyramine. S-Adenosyl-L-methionine + Dopamine <=> S-Adenosyl-L-homocysteine + 3-Methoxytyramine (R04301, EC 2.1.1.6). Catalysed by catechol O-methyltransferase: BJF97_13715.
  Homovanillate <=> 3,4-Dihydroxyphenylacetate. S-Adenosyl-L-methionine + 3,4-Dihydroxyphenylacetate <=> S-Adenosyl-L-homocysteine + Homovanillate (R03304, EC 2.1.1.6). Catalysed by catechol O-methyltransferase: BJF97_13715.
  5-Oxoproline <=> L-Glutamate. ATP + 5-Oxoproline + 2 H2O <=> ADP + Orthophosphate + L-Glutamate (R00251, EC 3.5.2.9). Catalysed by 5-oxoprolinase (ATP-hydrolysing) subunit A: BJF97_07610, BJF97_08895, BJF97_13015; 5-oxoprolinase (ATP-hydrolysing) subunit B: BJF97_08885, BJF97_13005; 5-oxoprolinase (ATP-hydrolysing) subunit C: BJF97_08890, BJF97_13010.
  Propanoate <=> Propanoyl-CoA. ATP + Propanoate + CoA <=> AMP + Diphosphate + Propanoyl-CoA (R00925, EC 6.2.1.1). Catalysed by acetyl-CoA synthetase: BJF97_01850.
  Propanoate <=> Propanoyl-CoA. Acetyl-CoA + Propanoate <=> Acetate + Propanoyl-CoA (R00928, EC 2.8.3.1). Catalysed by propionate CoA-transferase: BJF97_24275.
  Propanoate <=> Propanoyl phosphate. ATP + Propanoate <=> ADP + Propanoyl phosphate (R01353, EC 2.7.2.1, 2.7.2.15). Catalysed by acetate kinase: BJF97_20610; propionate kinase: BJF97_23810.
  D-Tagatose 6-phosphate <=> D-Tagatose 1,6-bisphosphate. D-Tagatose 6-phosphate + ATP <=> D-Tagatose 1,6-bisphosphate + ADP (R03236, EC 2.7.1.11). Catalysed by 6-phosphofructokinase 1: BJF97_00235, BJF97_00530; 6-phosphofructokinase 2: BJF97_17105.
  D-Tagatose 1,6-bisphosphate <=> D-Glyceraldehyde 3-phosphate. D-Tagatose 1,6-bisphosphate <=> Glycerone phosphate + D-Glyceraldehyde 3-phosphate (R01069, EC 4.1.2.40). Catalysed by tagatose 1,6-diphosphate aldolase GatY/KbaY: BJF97_25670; D-tagatose-1,6-bisphosphate aldolase subunit GatZ/KbaZ: BJF97_25690.
  D-Tagatose 6-phosphate <=> D-Tagatose 1,6-bisphosphate. CTP + D-Tagatose 6-phosphate <=> CDP + D-Tagatose 1,6-bisphosphate (R03237, EC 2.7.1.11). Catalysed by 6-phosphofructokinase 1: BJF97_00235, BJF97_00530; 6-phosphofructokinase 2: BJF97_17105.
  D-Tagatose 6-phosphate <=> D-Tagatose 1,6-bisphosphate. UTP + D-Tagatose 6-phosphate <=> UDP + D-Tagatose 1,6-bisphosphate (R03238, EC 2.7.1.11). Catalysed by 6-phosphofructokinase 1: BJF97_00235, BJF97_00530; 6-phosphofructokinase 2: BJF97_17105.
  D-Tagatose 6-phosphate <=> D-Tagatose 1,6-bisphosphate. ITP + D-Tagatose 6-phosphate <=> IDP + D-Tagatose 1,6-bisphosphate (R03239, EC 2.7.1.11). Catalysed by 6-phosphofructokinase 1: BJF97_00235, BJF97_00530; 6-phosphofructokinase 2: BJF97_17105.
  myo-Inositol 4-phosphate <=> myo-Inositol. myo-Inositol 4-phosphate + H2O <=> myo-Inositol + Orthophosphate (R01186, EC 3.1.3.25). Catalysed by myo-inositol-1(or 4)-monophosphatase: BJF97_08360, BJF97_21570.
  Glycerone <=> Glycerone phosphate. Phosphoenolpyruvate + Glycerone <=> Pyruvate + Glycerone phosphate (R01012, EC 2.7.1.121). Catalysed by phosphoenolpyruvate---glycerone phosphotransferase subunit DhaK: BJF97_25385, BJF97_31530, BJF97_31970; phosphoenolpyruvate---glycerone phosphotransferase subunit DhaL: BJF97_25390, BJF97_31525, BJF97_31975; phosphoenolpyruvate---glycerone phosphotransferase subunit DhaM: BJF97_25395.
  Glycerone <=> Glycerol. Glycerol + NAD+ <=> Glycerone + NADH + H+ (R01034, EC 1.1.1.6). Catalysed by glycerol dehydrogenase: gldA (BJF97_00610), gldA (BJF97_25375), gldA (BJF97_29760).
  4-Aminobutyraldehyde <=> 4-Aminobutanoate. 4-Aminobutyraldehyde + NAD+ + H2O <=> 4-Aminobutanoate + NADH + H+ (R02549, EC 1.2.1.19). Catalysed by aminobutyraldehyde dehydrogenase: BJF97_13955.
  N-Methylputrescine <=> 1-Methylpyrrolinium. N-Methylputrescine + Oxygen + H+ <=> 1-Methylpyrrolinium + Hydrogen peroxide + Ammonia (R04027, EC 1.4.3.21). Catalysed by primary-amine oxidase: tynA.
  Putrescine <=> N-Acetylputrescine. Acetyl-CoA + Putrescine <=> CoA + N-Acetylputrescine (R01154, EC 2.3.1.57). Catalysed by diamine N-acetyltransferase: BJF97_15715.

This pathway is Metabolic pathways - Klebsiella sp. LTGPAF-6F.
KEGG pathway kll01100
